# Cardiolipin Biosynthesis CL(i-12:0/a-15:0/i-18:0/i-13:0)[rac] (SMP0416187)

Organism: Mus musculus
Category: Metabolite Pathway / Metabolic

## Reactions among these elements
1. Dihydroxyacetone phosphate + NADH => Glycerol 3-phosphate + NAD; catalyst: Glycerol-3-phosphate dehydrogenase [NAD(+)], cytoplasmic (Gpd1)
2. Isododecanoyl-CoA + Glycerol 3-phosphate => Coenzyme A + LysoPA(i-12:0/0:0); catalyst: Glycerol-3-phosphate acyltransferase
3. LysoPA(i-12:0/0:0) + Anteisopentadecanoyl-CoA => PA(i-12:0/a-15:0) + Coenzyme A; catalyst: 1-Acyl-sn-glycerol-3-phosphate acyltransferase epsilon
4. Cytidine triphosphate + PA(i-12:0/a-15:0) => Pyrophosphate + CDP-DG(i-12:0/a-15:0); catalyst: Phosphatidate cytidylyltransferase 2
5. CDP-DG(i-12:0/a-15:0) + Glycerol 3-phosphate => PGP(i-12:0/a-15:0) + Cytidine monophosphate; catalyst: CDP-diacylglycerol--glycerol-3-phosphate 3-phosphatidyltransferase, mitochondrial

## Proteins
Glycerol-3-phosphate dehydrogenase [NAD(+)], cytoplasmic (Gpd1, P13707); Glycerol-3-phosphate dehydrogenase [NAD(+)], cytoplasmic (Gpd1, Q5DTS5); 1-Acyl-sn-glycerol-3-phosphate acyltransferase epsilon (Agpat5, Q9D1E8); 1-acyl-sn-glycerol-3-phosphate acyltransferase epsilon (Agpat5, Q8CGN6); Phosphatidate cytidylyltransferase 2 (Cds2, Q99L43); Phosphatidate cytidylyltransferase 2 (Cds2, Q6NSU1); CDP-diacylglycerol--glycerol-3-phosphate 3-phosphatidyltransferase, mitochondrial (Pgs1, Q8BHF7); CDP-diacylglycerol--glycerol-3-phosphate 3-phosphatidyltransferase, mitochondrial (Pgs1, Q8R4R7); Phosphatidylglycerophosphatase and protein-tyrosine phosphatase 1 (Ptpmt1, Q66GT5); Phosphatidylglycerophosphatase and protein-tyrosine phosphatase 1 (Ptpmt1, Q9D622); Glycerol-3-phosphate acyltransferase; Cardiolipin synthase

## Genes in the diagram
Gpam, Crls1

## Metabolites
Anteisopentadecanoyl-CoA; CDP-DG(i-12:0/a-15:0); CDP-DG(i-18:0/i-13:0); Coenzyme A; Cytidine monophosphate; Cytidine triphosphate; Dihydroxyacetone phosphate; Glycerol 3-phosphate; Hydrogen Ion; Isododecanoyl-CoA; LysoPA(i-12:0/0:0); NAD; NADH; PA(i-12:0/a-15:0); PG(16:0/16:0); PGP(i-12:0/a-15:0); Phosphate; Pyrophosphate; Water

## Description
Cardiolipin (CL) is an important component of the inner mitochondrial membrane where it constitutes about 20% of the total lipid composition. It is essential for the optimal function of numerous enzymes that are involved in mitochondrial energy metabolism (Wikipedia). Cardiolipin biosynthesis occurs mainly in the mitochondria, but there also exists an alternative synthesis route for CDP-diacylglycerol that takes place in the endoplasmic reticulum. This second route may supplement this pathway. All membrane-localized enzymes are coloured dark green in the image. First, dihydroxyacetone phosphate (or glycerone phosphate) from glycolysis is used by the cytosolic enzyme glycerol-3-phosphate dehydrogenase [NAD(+)] to synthesize sn-glycerol 3-phosphate. Second, the mitochondrial outer membrane enzyme glycerol-3-phosphate acyltransferase esterifies an acyl-group to the sn-1 position of sn-glycerol 3-phosphate to form 1-acyl-sn-glycerol 3-phosphate (lysophosphatidic acid or LPA). Third, the enzyme 1-acyl-sn-glycerol-3-phosphate acyltransferase converts LPA into phosphatidic acid (PA or 1,2-diacyl-sn-glycerol 3-phosphate) by esterifying an acyl-group to the sn-2 position of the glycerol backbone. PA is then transferred to the inner mitochondrial membrane to continue cardiolipin synthesis. Fourth, magnesium-dependent phosphatidate cytidylyltransferase catalyzes the conversion of PA into CDP-diacylglycerol. Fifth, CDP-diacylglycerol--glycerol-3-phosphate 3-phosphatidyltransferase synthesizes phosphatidylglycerophosphate (PGP). Sixth, phosphatidylglycerophosphatase and protein-tyrosine phosphatase dephosphorylates PGP to form phosphatidylglycerol (PG). Last, cardiolipin synthase catalyzes the synthesis of cardiolipin by transferring a phosphatidyl group from a second CDP-diacylglycerol to PG. It requires a divalent metal cation cofactor.

## References
PMID 3027100, PMID 3755721, PMID 3015943, PMID 1721057, PMID 16682971, PMID 16141072